Organism: Rattus norvegicus
Category: Metabolic

Summary
A triglyceride (TG, triacylglycerol, TAG, or triacylglyceride) is an ester derived from glycerol and three fatty acids. Triglycerides are the main constituents of body fat in humans and other animals, as well as vegetable fat. They are also present in the blood to enable the bidirectional transference of adipose fat and blood glucose from the liver, and are a major component of human skin oils (Wikipedia). De novo biosynthesis of triglycerides is also known as the phosphatidic acid pathway, and it is mainly associated with the liver and adipose tissue. All membrane-localized enzymes are coloured dark green in the image. First, dihydroxyacetone phosphate (or glycerone phosphate) from glycolysis is used by the cytosolic enzyme glycerol-3-phosphate dehydrogenase [NAD(+)] to synthesize sn-glycerol 3-phosphate. Second, the mitochondrial outer membrane enzyme glycerol-3-phosphate acyltransferase esterifies an acyl-group to the sn-1 position of sn-glycerol 3-phosphate to form 1-acyl-sn-glycerol 3-phosphate (lysophosphatidic acid or LPA). The next three steps are localized to the endoplasmic reticulum membrane. The enzyme 1-acyl-sn-glycerol-3-phosphate acyltransferase converts LPA into phosphatidic acid (1,2-diacyl-sn-glycerol 3-phosphate) by esterifying an acyl-group to the sn-2 position of the glycerol backbone. Next, magnesium-dependent phosphatidate phosphatase catalyzes the conversion of phosphatidic acid into diacylglycerol. Last, the enzyme diacylglycerol O-acyltransferase synthesizes triacylglycerol from diacylglycerol and a fatty acyl-CoA.

Reactions and transport
1. NADH + Dihydroxyacetone phosphate + Hydrogen Ion => NAD + Glycerol 3-phosphate; catalyst: Glycerol-3-phosphate dehydrogenase [NAD(+)], cytoplasmic (Gpd1l)
2. Myristoleoyl-CoA + Glycerol 3-phosphate => Coenzyme A + LPA(14:1(9Z)/0:0); catalyst: Glycerol-3-phosphate acyltransferase 2, mitochondrial (Gpat2)
3. Transport: LPA(14:1(9Z)/0:0) [Mitochondrial Outer Membrane] => LPA(14:1(9Z)/0:0) [Endoplasmic Reticulum Membrane]
4. Palmityl-CoA + LPA(14:1(9Z)/0:0) => Coenzyme A + PA(14:1(9Z)/16:0); catalyst: 1-acylglycerol-3-phosphate O-acyltransferase 1
5. Water + PA(14:1(9Z)/16:0) => Phosphate + DG(14:1(9Z)/16:0/0:0); catalyst: Lipin 2
6. Oleoyl-CoA + DG(14:1(9Z)/16:0/0:0) => Coenzyme A + TG(14:1(9Z)/16:0/18:1(9Z)); catalyst: Diacylglycerol O-acyltransferase (Dgat1)

Linked pathways
Glycolysis via Dihydroxyacetone phosphate

Proteins
Glycerol-3-phosphate dehydrogenase [NAD(+)] (Gpd1l, D3ZAP9); Glycerol-3-phosphate acyltransferase 2, mitochondrial (Gpat2, D3ZI76); 1-acylglycerol-3-phosphate O-acyltransferase 1; Lipin 2; Diacylglycerol O-acyltransferase 1 (Dgat1, Q9ERM3)

Metabolites
Coenzyme A; DG(14:1(9Z)/16:0/0:0); Dihydroxyacetone phosphate; Glycerol 3-phosphate; Hydrogen Ion; LPA(14:1(9Z)/0:0); Myristoleoyl-CoA; NAD; NADH; Oleoyl-CoA; PA(14:1(9Z)/16:0); Palmityl-CoA; Phosphate; TG(14:1(9Z)/16:0/18:1(9Z)); Water

Pathway: De Novo Triacylglycerol Biosynthesis TG(14:1(9Z)/16:0/18:1(9Z)) (SMP0088409, PW089428)